A KEGG organism pathway
Organism: Mycoplasma amphoriforme (Prokaryotes > Bacteria > Mycoplasmatota > Mycoplasma)
Projected from a reference pathway through KEGG orthologs, so not all of it need apply to this organism.

## Reaction sequence 1
Step 1: Glycerone phosphate <=> D-Glyceraldehyde 3-phosphate. D-Glyceraldehyde 3-phosphate <=> Glycerone phosphate (R01015, EC 5.3.1.1). Catalysed by triosephosphate isomerase (TIM): MAMA39_03610.
Step 2: D-Glyceraldehyde 3-phosphate <=> 3-Phospho-D-glyceroyl phosphate. D-Glyceraldehyde 3-phosphate + Orthophosphate + NAD+ <=> 3-Phospho-D-glyceroyl phosphate + NADH + H+ (R01061, EC 1.2.1.12). Catalysed by glyceraldehyde 3-phosphate dehydrogenase (phosphorylating): MAMA39_02090.
Step 3: 3-Phospho-D-glyceroyl phosphate <=> 3-Phospho-D-glycerate. ATP + 3-Phospho-D-glycerate <=> ADP + 3-Phospho-D-glyceroyl phosphate (R01512, EC 2.7.2.3). Catalysed by phosphoglycerate kinase: MAMA39_02080.
Step 4: 3-Phospho-D-glycerate <=> 2-Phospho-D-glycerate. 2-Phospho-D-glycerate <=> 3-Phospho-D-glycerate (R01518, EC 5.4.2.12). Catalysed by 2,3-bisphosphoglycerate-independent phosphoglycerate mutase: MAMA39_03620.
Step 5: 2-Phospho-D-glycerate <=> Phosphoenolpyruvate. 2-Phospho-D-glycerate <=> Phosphoenolpyruvate + H2O (R00658, EC 4.2.1.11). Catalysed by enolase 1/2/3: MAMA39_06000.
Step 6: Phosphoenolpyruvate => Pyruvate. ATP + Pyruvate <=> ADP + Phosphoenolpyruvate (R00200, EC 2.7.1.40). Catalysed by pyruvate kinase: MAMA39_04900.

## Reaction sequence 2 (genes listed for only part of it)
Step 1: D-Fructose 6-phosphate + D-Glyceraldehyde 3-phosphate <=> D-Erythrose 4-phosphate + D-Xylulose 5-phosphate (R01067, EC 2.2.1.1). Catalysed by transketolase: MAMA39_02610, MAMA39_06520.
Step 2: D-Erythrose 4-phosphate + D-Fructose 6-phosphate <=> Sedoheptulose 7-phosphate + D-Glyceraldehyde 3-phosphate. Reaction R08575. No gene is listed for this step.
Step 3: Sedoheptulose 7-phosphate + D-Glyceraldehyde 3-phosphate <=> D-Ribose 5-phosphate + D-Xylulose 5-phosphate (R01641, EC 2.2.1.1). Catalysed by transketolase: MAMA39_02610, MAMA39_06520.
Step 4: D-Xylulose 5-phosphate <=> D-Ribulose 5-phosphate. D-Ribulose 5-phosphate <=> D-Xylulose 5-phosphate (R01529, EC 5.1.3.1). Catalysed by ribulose-phosphate 3-epimerase: MAMA39_04330.
Step 5: D-Ribulose 5-phosphate <=> D-Ribose 5-phosphate. D-Ribose 5-phosphate <=> D-Ribulose 5-phosphate (R01056, EC 5.3.1.6). Catalysed by ribose 5-phosphate isomerase B: MAMA39_01310.

## Reaction sequence 3 (genes listed for only part of it)
Step 1: D-Ribulose 5-phosphate + Formaldehyde <=> D-arabino-Hex-3-ulose 6-phosphate. Reaction R05338. No gene is listed for this step.
Step 2: D-arabino-Hex-3-ulose 6-phosphate <=> D-Fructose 6-phosphate. Reaction R05339. No gene is listed for this step.
Step 3: D-Fructose 6-phosphate <=> D-Fructose 1,6-bisphosphate. ATP + D-Fructose 6-phosphate <=> ADP + D-Fructose 1,6-bisphosphate (R00756, EC 2.7.1.11). Catalysed by 6-phosphofructokinase 1: MAMA39_04890.
Step 4: D-Fructose 1,6-bisphosphate <=> D-Glyceraldehyde 3-phosphate. D-Fructose 1,6-bisphosphate <=> Glycerone phosphate + D-Glyceraldehyde 3-phosphate (R01068, EC 4.1.2.13). Catalysed by fructose-bisphosphate aldolase, class II: MAMA39_03080.

## Further reactions
* L-Methionine => S-Adenosyl-L-methionine. Orthophosphate + Diphosphate + S-Adenosyl-L-methionine <=> ATP + L-Methionine + H2O (R00177, EC 2.5.1.6). Catalysed by S-adenosylmethionine synthetase: MAMA39_00990.
* Carbamoyl phosphate + L-Ornithine => L-Citrulline. Carbamoyl phosphate + L-Ornithine <=> Orthophosphate + L-Citrulline (R01398, EC 2.1.3.3). Catalysed by ornithine carbamoyltransferase: MAMA39_01520.
* D-Ribose 5-phosphate => 5-Phospho-alpha-D-ribose 1-diphosphate. ATP + D-Ribose 5-phosphate <=> AMP + 5-Phospho-alpha-D-ribose 1-diphosphate (R01049, EC 2.7.6.1). Catalysed by ribose-phosphate pyrophosphokinase: MAMA39_00700.
* L-Aspartate => L-Asparagine. ATP + L-Aspartate + Ammonia <=> AMP + Diphosphate + L-Asparagine (R00483, EC 6.3.1.1). Catalysed by aspartate--ammonia ligase: MAMA39_01370.
* Glycine <=> L-Serine. 5,10-Methylenetetrahydrofolate + Glycine + H2O <=> Tetrahydrofolate + L-Serine (R00945, EC 2.1.2.1). Catalysed by glycine hydroxymethyltransferase: MAMA39_01290.

Name of this pathway: Biosynthesis of amino acids - Mycoplasma amphoriforme
KEGG pathway mamp01230
Class: Pathway map

This map presents a modular architecture of the biosynthesis pathways of twenty amino acids, which may be viewed as consisting of the core part and its extensions. The core part is the KEGG module for conversion of three-carbon compounds from glyceraldehyde-3P to pyruvate, together with the pathways around serine and glycine. This KEGG module is the most conserved one in the KEGG MODULE database and is found in almost all the completely sequenced genomes. The extensions are the pathways containing the reaction modules RM001, RM033, RM032, and RM002 for biosynthesis of branched-chain amino acids (left) and basic amino acids (bottom), and the pathways for biosynthesis of histidine and aromatic amino acids (top right). It is interesting to note that the so-called essential amino acids that cannot be synthesized in human and other organisms generally appear in these extensions. Furthermore, the bottom extension of basic amino acids appears to be most divergent containing multiple pathways for lysine biosynthesis and multiple gene sets for arginine biosynthesis.

## Modules complete in this genome
* Glycolysis, core module involving three-carbon compounds (M00002)
* PRPP biosynthesis, ribose-5P => PRPP (M00005)
